Copper/Exchange in Faecalibacterium prausnitzii
Subsystem of Faecalibacterium prausnitzii A2-165 (pvilaca/metabolicmodels), a genome-scale metabolic model of Faecalibacterium prausnitzii. It holds 1 reaction.

Boundary reactions, boundary, both ways: Cu2+.